C5-Branched dibasic acid metabolism - Aneurinibacillus sp. Ricciae_BoGa-3
KEGG pathway aneu00660
Organism: Aneurinibacillus sp. Ricciae_BoGa-3 (Prokaryotes > Bacteria > Bacilli > Aneurinibacillus)
Projected from a reference pathway through KEGG orthologs, so not all of it need apply to this organism.
Only part of this genome's gene assignments is listed here.
Class: Metabolism > Carbohydrate metabolism

## Isoleucine biosynthesis, pyruvate => 2-oxobutanoate (module M00535, partly present)
1) Pyruvate => (R)-2-Methylmalate. Reaction R07399.
2) (R)-2-Methylmalate <=> 2-Methylmaleate. (R)-2-Methylmalate <=> 2-Methylmaleate + H2O (R03896, EC 4.2.1.35). Catalysed by 3-isopropylmalate/(R)-2-methylmalate dehydratase large subunit: leuC (PP175_15015); 3-isopropylmalate/(R)-2-methylmalate dehydratase small subunit: leuD (PP175_15020).
3) 2-Methylmaleate <=> D-erythro-3-Methylmalate. 2-Methylmaleate + H2O <=> D-erythro-3-Methylmalate (R03898, EC 4.2.1.35). Catalysed by 3-isopropylmalate/(R)-2-methylmalate dehydratase large subunit: leuC; 3-isopropylmalate/(R)-2-methylmalate dehydratase small subunit: leuD.
4) D-erythro-3-Methylmalate <=> 2-Oxobutanoate. 2-Oxobutanoate + CO2 + NADH + H+ <=> D-erythro-3-Methylmalate + NAD+ (R00994, EC 1.1.1.85). Catalysed by 3-isopropylmalate dehydrogenase: leuB (PP175_20930).

## Further reactions
- Pyruvate => (S)-2-Acetolactate. (S)-2-Acetolactate + CO2 <=> 2 Pyruvate (R00226, EC 2.2.1.6). Catalysed by acetolactate synthase I/III small subunit: ilvN (PP175_20945).
- Itaconate <=> Itaconyl-CoA. ATP + Itaconate + CoA <=> ADP + Orthophosphate + Itaconyl-CoA (R02404, EC 6.2.1.5). Catalysed by succinyl-CoA synthetase alpha subunit: sucD (PP175_15935); succinyl-CoA synthetase beta subunit: sucC (PP175_15940).
